Cardiolipin Biosynthesis CL(i-13:0/i-21:0/a-15:0/a-17:0)[rac] (SMP0485332)

Organism: Homo sapiens
Category: Metabolite Pathway / Metabolic

Summary
Cardiolipin (CL) is an important component of the inner mitochondrial membrane where it constitutes about 20% of the total lipid composition. It is essential for the optimal function of numerous enzymes that are involved in mitochondrial energy metabolism (Wikipedia). Cardiolipin biosynthesis occurs mainly in the mitochondria, but there also exists an alternative synthesis route for CDP-diacylglycerol that takes place in the endoplasmic reticulum. This second route may supplement this pathway. All membrane-localized enzymes are coloured dark green in the image. First, dihydroxyacetone phosphate (or glycerone phosphate) from glycolysis is used by the cytosolic enzyme glycerol-3-phosphate dehydrogenase [NAD(+)] to synthesize sn-glycerol 3-phosphate. Second, the mitochondrial outer membrane enzyme glycerol-3-phosphate acyltransferase esterifies an acyl-group to the sn-1 position of sn-glycerol 3-phosphate to form 1-acyl-sn-glycerol 3-phosphate (lysophosphatidic acid or LPA). Third, the enzyme 1-acyl-sn-glycerol-3-phosphate acyltransferase converts LPA into phosphatidic acid (PA or 1,2-diacyl-sn-glycerol 3-phosphate) by esterifying an acyl-group to the sn-2 position of the glycerol backbone. PA is then transferred to the inner mitochondrial membrane to continue cardiolipin synthesis. Fourth, magnesium-dependent phosphatidate cytidylyltransferase catalyzes the conversion of PA into CDP-diacylglycerol. Fifth, CDP-diacylglycerol--glycerol-3-phosphate 3-phosphatidyltransferase synthesizes phosphatidylglycerophosphate (PGP). Sixth, phosphatidylglycerophosphatase and protein-tyrosine phosphatase dephosphorylates PGP to form phosphatidylglycerol (PG). Last, cardiolipin synthase catalyzes the synthesis of cardiolipin by transferring a phosphatidyl group from a second CDP-diacylglycerol to PG. It requires a divalent metal cation cofactor.

Reactions among these elements
1. Dihydroxyacetone phosphate + NADH => Glycerol 3-phosphate + NAD; catalysed by Glycerol-3-phosphate dehydrogenase [NAD(+)], cytoplasmic (GPD1)
2. Isotridecanoyl-CoA + Glycerol 3-phosphate => Coenzyme A + LysoPA(i-13:0/0:0); catalysed by Glycerol-3-phosphate acyltransferase (GPAM)
3. LysoPA(i-13:0/0:0) + Isoheneicosanoyl-CoA => PA(i-13:0/i-21:0) + Coenzyme A; catalysed by 1-Acyl-sn-glycerol-3-phosphate acyltransferase epsilon (AGPAT5)
4. Cytidine triphosphate + PA(i-13:0/i-21:0) => Pyrophosphate + CDP-DG(i-13:0/i-21:0); catalysed by Phosphatidate cytidylyltransferase 2 (CDS2)
5. CDP-DG(i-13:0/i-21:0) + Glycerol 3-phosphate => PGP(i-13:0/i-21:0) + Cytidine monophosphate; catalysed by CDP-diacylglycerol--glycerol-3-phosphate 3-phosphatidyltransferase, mitochondrial (PGS1)

Proteins
Glycerol-3-phosphate dehydrogenase [NAD(+)], cytoplasmic (GPD1, P21695); 1-Acyl-sn-glycerol-3-phosphate acyltransferase epsilon (AGPAT5, Q9NUQ2); Phosphatidate cytidylyltransferase 2 (CDS2, O95674); CDP-diacylglycerol--glycerol-3-phosphate 3-phosphatidyltransferase, mitochondrial (PGS1, Q32NB8); Phosphatidylglycerophosphatase and protein-tyrosine phosphatase 1 (PTPMT1, Q8WUK0); Cardiolipin synthase (CRLS1, Q9UJA2); Glycerol-3-phosphate acyltransferase

Genes in the diagram
GPAM

Metabolites
CDP-DG(a-15:0/a-17:0); CDP-DG(i-13:0/i-21:0); Coenzyme A; Cytidine monophosphate; Cytidine triphosphate; Dihydroxyacetone phosphate; Glycerol 3-phosphate; Hydrogen Ion; Isoheneicosanoyl-CoA; Isotridecanoyl-CoA; LysoPA(i-13:0/0:0); NAD; NADH; PA(i-13:0/i-21:0); PG(16:0/16:0); PGP(i-13:0/i-21:0); Phosphate; Pyrophosphate; Water

References
PMID 16678169, PMID 21173190, PMID 22409430, PMID 16460752, PMID 18238778, PMID 24549054, PMID 7772607, PMID 14702039, PMID 17974005